Urea cycle in Staphylococcus aureus M1359
Subsystem of AGORA2 Staphylococcus aureus M1359, a genome-scale metabolic model of Staphylococcus aureus M1359, version 2.01. It holds 6 reactions and 7 genes.

- Acetyl-CoA + L-glutamate -> N-acetyl-L-glutamate(2-) + Coenzyme A + proton in the cytosol. N-acetylglutamate synthase (EC 2.3.1.1), encoded by 1158489.3.1014_19_1.peg or 1158489.3.1014_19_1.peg.
- N(2)-acetyl-L-ornithine + Water <-> Acetate + Ornithine in the cytosol. Acetylornithine deacetylase, reversible (EC 3.5.1.14, 3.5.1.16), encoded by 1158489.3.1016.peg or 1158489.3.1725_8.peg.
- Carbamoyl phosphate + Ornithine <-> L-citrulline + proton + hydrogenphosphate in the cytosol. ornithine carbamoyltransferase (EC 2.1.3.3), encoded by 1158489.3.1957_21.peg or 1158489.3.762_21.peg.
- 2-acetamido-5-oxopentanoate + Nicotinamide adenine dinucleotide phosphate + hydrogenphosphate <-> N-acetyl-L-gamma-glutamyl phosphate(3-) + proton + Nicotinamide adenine dinucleotide phosphate - reduced in the cytosol. N-acetyl-g-glutamyl-phosphate reductase (EC 1.2.1.38), encoded by 1158489.3.1013.peg.
- L-arginine + Water -> Ornithine + Urea in the cytosol. Arginase (EC 3.5.3.1), encoded by U7W_RS05475.
- S-Adenosylmethioninamine + Putrescine -> 5-Methylthioadenosine + proton + Spermidine in the cytosol. Spermidine Synthase (EC 2.5.1.16), no gene assigned.

Genes: 1158489.3.1014_19_1.peg, 1158489.3.1016.peg, 1158489.3.1725_8.peg, 1158489.3.1013.peg, U7W_RS05475, 1158489.3.1957_21.peg, 1158489.3.762_21.peg